Organism: Rattus norvegicus
Category: Metabolic

## Summary
A triglyceride (TG, triacylglycerol, TAG, or triacylglyceride) is an ester derived from glycerol and three fatty acids. Triglycerides are the main constituents of body fat in humans and other animals, as well as vegetable fat. They are also present in the blood to enable the bidirectional transference of adipose fat and blood glucose from the liver, and are a major component of human skin oils (Wikipedia). De novo biosynthesis of triglycerides is also known as the phosphatidic acid pathway, and it is mainly associated with the liver and adipose tissue. All membrane-localized enzymes are coloured dark green in the image. First, dihydroxyacetone phosphate (or glycerone phosphate) from glycolysis is used by the cytosolic enzyme glycerol-3-phosphate dehydrogenase [NAD(+)] to synthesize sn-glycerol 3-phosphate. Second, the mitochondrial outer membrane enzyme glycerol-3-phosphate acyltransferase esterifies an acyl-group to the sn-1 position of sn-glycerol 3-phosphate to form 1-acyl-sn-glycerol 3-phosphate (lysophosphatidic acid or LPA). The next three steps are localized to the endoplasmic reticulum membrane. The enzyme 1-acyl-sn-glycerol-3-phosphate acyltransferase converts LPA into phosphatidic acid (1,2-diacyl-sn-glycerol 3-phosphate) by esterifying an acyl-group to the sn-2 position of the glycerol backbone. Next, magnesium-dependent phosphatidate phosphatase catalyzes the conversion of phosphatidic acid into diacylglycerol. Last, the enzyme diacylglycerol O-acyltransferase synthesizes triacylglycerol from diacylglycerol and a fatty acyl-CoA.

## Proteins
Glycerol-3-phosphate dehydrogenase [NAD(+)] (Gpd1l, D3ZAP9); Glycerol-3-phosphate acyltransferase 2, mitochondrial (Gpat2, D3ZI76); 1-acylglycerol-3-phosphate O-acyltransferase 1; Lipin 2; Diacylglycerol O-acyltransferase 1 (Dgat1, Q9ERM3)

## Metabolites
Coenzyme A; DG(18:3(6Z,9Z,12Z)/20:3(8Z,11Z,14Z)/0:0); Dihomo-gamma-Linolenoyl-CoA; Dihydroxyacetone phosphate; Docosahexaenoyl-CoA; Glycerol 3-phosphate; Hydrogen Ion; LPA(18:3(6Z,9Z,12Z)/0:0); NAD; NADH; PA(18:3(6Z,9Z,12Z)/20:3(8Z,11Z,14Z)); Phosphate; TG(18:3(6Z,9Z,12Z)/20:3(8Z,11Z,14Z)/22:6(4Z,7Z,10Z,13Z,16Z,19Z)); Water; gamma-Linolenoyl-CoA

## Reactions and transport
1. NADH + Dihydroxyacetone phosphate + Hydrogen Ion => NAD + Glycerol 3-phosphate; catalysed by Glycerol-3-phosphate dehydrogenase [NAD(+)], cytoplasmic (Gpd1l)
2. gamma-Linolenoyl-CoA + Glycerol 3-phosphate => Coenzyme A + LPA(18:3(6Z,9Z,12Z)/0:0); catalysed by Glycerol-3-phosphate acyltransferase 2, mitochondrial (Gpat2)
3. Transport: LPA(18:3(6Z,9Z,12Z)/0:0) [Mitochondrial Outer Membrane] => LPA(18:3(6Z,9Z,12Z)/0:0) [Endoplasmic Reticulum Membrane]
4. Dihomo-gamma-Linolenoyl-CoA + LPA(18:3(6Z,9Z,12Z)/0:0) => Coenzyme A + PA(18:3(6Z,9Z,12Z)/20:3(8Z,11Z,14Z)); catalysed by 1-acylglycerol-3-phosphate O-acyltransferase 1
5. PA(18:3(6Z,9Z,12Z)/20:3(8Z,11Z,14Z)) + Water => DG(18:3(6Z,9Z,12Z)/20:3(8Z,11Z,14Z)/0:0) + Phosphate; catalysed by Lipin 2
6. Docosahexaenoyl-CoA + DG(18:3(6Z,9Z,12Z)/20:3(8Z,11Z,14Z)/0:0) => Coenzyme A + TG(18:3(6Z,9Z,12Z)/20:3(8Z,11Z,14Z)/22:6(4Z,7Z,10Z,13Z,16Z,19Z)); catalysed by Diacylglycerol O-acyltransferase (Dgat1)

## Linked pathways
Glycolysis via Dihydroxyacetone phosphate

Pathway: De Novo Triacylglycerol Biosynthesis TG(18:3(6Z,9Z,12Z)/20:3(8Z,11Z,14Z)/22:6(4Z,7Z,10Z,13Z,16Z,19Z)) (SMP0091013, PW092033)